Nitrogen metabolism in Prevotella melaninogenica ATCC 25845
Subsystem of Prevotella_melaninogenica_ATCC_25845_SEED_model (Waschina/gapseqEval), a genome-scale metabolic model of Prevotella melaninogenica ATCC 25845. It holds 3 reactions and 2 genes.
The model file names no subsystems; reactions are grouped by the subsystem or pathway that their identifiers have in BiGG, VMH, KEGG or MetaCyc, so a group may be only a fragment of its pathway.

1. ammonia NAD plus oxidoreductase, EC 1.7.1.10, 1.7.99.1
   H2O + NAD + NH3 ⇌ NADH + 2 H+ + Hydroxylamine  (cytosol_0)
   Genes: fig|553174.6.peg.1849

2. ammonia:ferricytochrome-c oxidoreductase, EC 1.7.2.2
   2 H2O + NH3 + 6 Cytochrome c3+ ⇌ 8 H+ + Nitrite + 6 Cytochrome c2+  (cytosol_0)
   Genes: fig|553174.6.peg.757

3. Ammonia:ferredoxin oxidoreductase, EC 1.7.7.1
   8 H+ + 6 Reducedferredoxin + Nitrite → 2 H2O + NH3 + 6 Oxidizedferredoxin  (cytosol_0)
   Genes: unknown gene

Genes: fig|553174.6.peg.1849, fig|553174.6.peg.757